2702.147 (emmamglass/Gardnerella_Pangenome): Thiamine metabolism
Organism: Gardnerella vaginalis
8 reactions and 6 genes.
The model file names no subsystems; reactions are grouped by the subsystem or pathway that their identifiers have in BiGG, VMH, KEGG or MetaCyc, so a group may be only a fragment of its pathway.
Gene identifiers with a prefix, such as gva:HMPREF0424_0892, appear to be sequence matches in KEGG and can belong to other species.

1. rxn02485 (rxn02485_c)
   Toxopyrimidine => AIR  (cytosol)
   Genes: gva:HMPREF0424_0892

2. Hydroxyethylthiazole Kinase (rxn31983_c), EC 2.7.1.50
   4-Methyl-5--2-hydroxyethyl-thiazole + ATP <=> 4-Methyl-5--2-phosphoethyl-thiazole + ADP + H+  (cytosol)
   Genes: gva:HMPREF0424_1158

3. glycine oxidase (rxn07295_c), EC 1.4.3.19
   Glycine => Iminoglycine + 2 H+  (cytosol)
   Genes: gva:HMPREF0424_1286

4. Hydroxymethylpyrimidine Kinase (Phosphorylating) (rxn28046_c), EC 2.7.1.49
   ATP + Toxopyrimidine <=> ADP + H+ + 4-Amino-5-phosphomethyl-2-methylpyrimidine  (cytosol)
   Genes: gva:HMPREF0424_1159

5. Hydroxymethylpyrimidine Phosphokinase (rxn28109_c), EC 2.7.4.7
   4-Amino-5-phosphomethyl-2-methylpyrimidine + ATP <=> 4-Amino-2-methyl-5-diphosphomethylpyrimidine + ADP  (cytosol)
   Genes: gva:HMPREF0424_1159

6. Rxnqt-4191.D (rxn33098_c), EC 3.1.3.-, 3.1.3.100, 3.1.3.2
   Thiamine phosphate + H2O => Thiamin + Phosphate + H+  (cytosol)
   Genes: psuu:Psuf_007680

7. Thiamine Pyrophosphokinase (rxn32226_c), EC 2.7.6.2
   ATP + Thiamin <=> AMP + TPP + H+  (cytosol)
   Genes: gva:HMPREF0424_0473

8. Thiamin Diphosphate Phosphohydrolase (rxn31790_c), EC 3.6.1.15
   TPP + H2O <=> Phosphate + H+ + Thiamine phosphate  (cytosol)
   Genes: psuu:Psuf_007680

Genes: gva:HMPREF0424_0892, psuu:Psuf_007680, gva:HMPREF0424_1158, gva:HMPREF0424_1286, gva:HMPREF0424_1159, gva:HMPREF0424_0473